One subsystem of bigg_universe (cdanielmachado/carveme), a genome-scale metabolic model of an organism or community that the file does not name: 7 reactions.
The model file names no subsystems; reactions are grouped by the subsystem or pathway that their identifiers have in BiGG, VMH, KEGG or MetaCyc, so a group may be only a fragment of its pathway.

1. 2-C-methyl-D-erythritol 4-phosphate cytidylyltransferase, EC 2.7.7.60
   2-C-methyl-D-erythritol 4-phosphate + CTP + H+ <=> 4-(cytidine 5'-diphospho)-2-C-methyl-D-erythritol + Diphosphate  (chloroplast)

2. Geranyl pyrophosphate synthase, chloroplast
   Dimethylallyl diphosphate + Isopentenyl diphosphate <=> Geranyl diphosphate + Diphosphate  (chloroplast)

3. Farnesyl pyrophosphate synthase
   Geranyl diphosphate + Isopentenyl diphosphate <=> Farnesyl diphosphate + Diphosphate  (chloroplast)

4. Geranylgeranyl diphosphate synthase
   Farnesyl diphosphate + Isopentenyl diphosphate <=> Geranylgeranyl diphosphate + Diphosphate  (chloroplast)

5. All-trans-nonaprenyl-diphosphate synthase [geranyl-diphosphate specific]
   Geranyl diphosphate + 7 Isopentenyl diphosphate <=> All-trans-Nonaprenyl diphosphate + 7 Diphosphate  (chloroplast)

6. 4-hydroxy-3-methylbut-2-en-1-yl-diphosphate:oxidized ferredoxin oxidoreductase
   2-C-methyl-D-erythritol 2,4-cyclodiphosphate + 2 Reduced ferredoxin + H+ <=> 2 Oxidized ferredoxin + 1-hydroxy-2-methyl-2-(E)-butenyl 4-diphosphate + H2O  (chloroplast)

7. All-trans-nonaprenyl-diphosphate synthase [geranyl-diphosphate specific]
   Geranyl diphosphate + 7 Isopentenyl diphosphate <=> All-trans-Nonaprenyl diphosphate + 7 Diphosphate  (mitochondria)

Subsystem: Biosynthesis of steroids: Terpenoid backbone synthesis